# Fatty acid metabolism - Burkholderia glumae LMG 2196 = ATCC 33617
KEGG pathway bgu01212
Organism: Burkholderia glumae LMG 2196 = ATCC 33617 (Prokaryotes > Bacteria > Betaproteobacteria > Burkholderia)
The steps and any description are KEGG's general ones. This genome's genes are matched to them by orthology.
Only part of this genome's gene assignments is listed here.
Class: Pathway map

beta-Oxidation (module M00087, complete in this genome):
Step 1: Palmitoyl-CoA => trans-Hexadec-2-enoyl-CoA. Reaction R01279.
Step 2: trans-Hexadec-2-enoyl-CoA <=> (S)-3-Hydroxyhexadecanoyl-CoA. (S)-3-Hydroxyhexadecanoyl-CoA <=> trans-Hexadec-2-enoyl-CoA + H2O (R04738, EC 4.2.1.17). Catalysed by enoyl-CoA hydratase: KS03_1375.
Step 3: (S)-3-Hydroxyhexadecanoyl-CoA <=> 3-Oxopalmitoyl-CoA. (S)-3-Hydroxyhexadecanoyl-CoA + NAD+ <=> 3-Oxopalmitoyl-CoA + NADH + H+ (R04737, EC 1.1.1.35). Catalysed by 3-hydroxyacyl-CoA dehydrogenase: KS03_2337, KS03_525, KS03_656.
Step 4: 3-Oxopalmitoyl-CoA <=> Tetradecanoyl-CoA + Acetyl-CoA. Reaction R03991.
Step 5: Tetradecanoyl-CoA => trans-Tetradec-2-enoyl-CoA. Reaction R03990.
Step 6: trans-Tetradec-2-enoyl-CoA <=> (S)-3-Hydroxytetradecanoyl-CoA. (S)-3-Hydroxytetradecanoyl-CoA <=> trans-Tetradec-2-enoyl-CoA + H2O (R04740, EC 4.2.1.17). Catalysed by enoyl-CoA hydratase: KS03_1375.
Step 7: (S)-3-Hydroxytetradecanoyl-CoA <=> 3-Oxotetradecanoyl-CoA. (S)-3-Hydroxytetradecanoyl-CoA + NAD+ <=> 3-Oxotetradecanoyl-CoA + NADH (R04739, EC 1.1.1.35). Catalysed by 3-hydroxyacyl-CoA dehydrogenase: KS03_2337, KS03_525, KS03_656.
Step 8: 3-Oxotetradecanoyl-CoA <=> Lauroyl-CoA + Acetyl-CoA. Reaction R03858.
Step 9: Lauroyl-CoA => 2-trans-Dodecenoyl-CoA. Reaction R03857.
Step 10: 2-trans-Dodecenoyl-CoA <=> (S)-3-Hydroxydodecanoyl-CoA. (S)-3-Hydroxydodecanoyl-CoA <=> 2-trans-Dodecenoyl-CoA + H2O (R04170, EC 4.2.1.17). Catalysed by enoyl-CoA hydratase: KS03_1375.
Step 11: (S)-3-Hydroxydodecanoyl-CoA <=> 3-Oxododecanoyl-CoA. (S)-3-Hydroxydodecanoyl-CoA + NAD+ <=> 3-Oxododecanoyl-CoA + NADH + H+ (R04741, EC 1.1.1.35). Catalysed by 3-hydroxyacyl-CoA dehydrogenase: KS03_2337, KS03_525, KS03_656.
Step 12: 3-Oxododecanoyl-CoA <=> Decanoyl-CoA + Acetyl-CoA. Reaction R04742.
Step 13: Decanoyl-CoA => trans-Dec-2-enoyl-CoA. Reaction R04754.
Step 14: trans-Dec-2-enoyl-CoA <=> (S)-Hydroxydecanoyl-CoA. (S)-Hydroxydecanoyl-CoA <=> trans-Dec-2-enoyl-CoA + H2O (R04744, EC 4.2.1.17). Catalysed by enoyl-CoA hydratase: KS03_1375.
Step 15: (S)-Hydroxydecanoyl-CoA <=> 3-Oxodecanoyl-CoA. (S)-Hydroxydecanoyl-CoA + NAD+ <=> 3-Oxodecanoyl-CoA + NADH + H+ (R04743, EC 1.1.1.35). Catalysed by 3-hydroxyacyl-CoA dehydrogenase: KS03_2337, KS03_525, KS03_656.
Step 16: 3-Oxodecanoyl-CoA <=> Octanoyl-CoA + Acetyl-CoA. Reaction R03778.
Step 17: Octanoyl-CoA => trans-Oct-2-enoyl-CoA. Reaction R03777.
Step 18: trans-Oct-2-enoyl-CoA <=> (S)-3-Hydroxyoctanoyl-CoA. (S)-3-Hydroxyoctanoyl-CoA <=> trans-Oct-2-enoyl-CoA + H2O (R04746, EC 4.2.1.17). Catalysed by enoyl-CoA hydratase: KS03_1375.
Step 19: (S)-3-Hydroxyoctanoyl-CoA <=> 3-Oxooctanoyl-CoA. (S)-3-Hydroxyoctanoyl-CoA + NAD+ <=> 3-Oxooctanoyl-CoA + NADH + H+ (R04745, EC 1.1.1.35). Catalysed by 3-hydroxyacyl-CoA dehydrogenase: KS03_2337, KS03_525, KS03_656.
Step 20: 3-Oxooctanoyl-CoA <=> Hexanoyl-CoA + Acetyl-CoA. Reaction R04747.
Step 21: Hexanoyl-CoA => trans-Hex-2-enoyl-CoA. Reaction R04751.
Step 22: trans-Hex-2-enoyl-CoA <=> (S)-Hydroxyhexanoyl-CoA. (S)-Hydroxyhexanoyl-CoA <=> trans-Hex-2-enoyl-CoA + H2O (R04749, EC 4.2.1.17). Catalysed by enoyl-CoA hydratase: KS03_1375.
Step 23: (S)-Hydroxyhexanoyl-CoA <=> 3-Oxohexanoyl-CoA. (S)-Hydroxyhexanoyl-CoA + NAD+ <=> 3-Oxohexanoyl-CoA + NADH + H+ (R04748, EC 1.1.1.35). Catalysed by 3-hydroxyacyl-CoA dehydrogenase: KS03_2337, KS03_525, KS03_656.
Step 24: 3-Oxohexanoyl-CoA <=> Butanoyl-CoA + Acetyl-CoA. Acetyl-CoA + Butanoyl-CoA <=> CoA + 3-Oxohexanoyl-CoA (R01177, EC 2.3.1.9). Catalysed by acetyl-CoA C-acetyltransferase: KS03_2339, KS03_2440, KS03_2489, KS03_698.
Step 25: Butanoyl-CoA <=> Crotonoyl-CoA. Reaction R01175.
Step 26: Crotonoyl-CoA <=> (S)-3-Hydroxybutanoyl-CoA. (S)-3-Hydroxybutanoyl-CoA <=> Crotonoyl-CoA + H2O (R03026, EC 4.2.1.17). Catalysed by enoyl-CoA hydratase: KS03_1375.
Step 27: (S)-3-Hydroxybutanoyl-CoA <=> Acetoacetyl-CoA. (S)-3-Hydroxybutanoyl-CoA + NAD+ <=> Acetoacetyl-CoA + NADH + H+ (R01975, EC 1.1.1.35). Catalysed by 3-hydroxyacyl-CoA dehydrogenase: KS03_2337, KS03_525, KS03_656.
Step 28: Acetoacetyl-CoA <=> Acetyl-CoA. 2 Acetyl-CoA <=> CoA + Acetoacetyl-CoA (R00238, EC 2.3.1.9). Catalysed by acetyl-CoA C-acetyltransferase: KS03_2339, KS03_2440, KS03_2489, KS03_698.

Fatty acid biosynthesis, elongation (module M00083, complete in this genome):
Step 1: Acetyl-[acyl-carrier protein] + Malonyl-[acyl-carrier protein] => Acetoacetyl-[acp]. Reaction R04355.
Step 2: Acetoacetyl-[acp] => (3R)-3-Hydroxybutanoyl-[acyl-carrier protein]. (3R)-3-Hydroxybutanoyl-[acyl-carrier protein] + NADP+ <=> Acetoacetyl-[acp] + NADPH + H+ (R04533, EC 1.1.1.100). Catalysed by 3-oxoacyl-[acyl-carrier protein] reductase: fabG (KS03_1886), KS03_239, KS03_2450, KS03_3549.
Step 3: (3R)-3-Hydroxybutanoyl-[acyl-carrier protein] => But-2-enoyl-[acyl-carrier protein]. Reaction R04428.
Step 4: But-2-enoyl-[acyl-carrier protein] => Butyryl-[acp]. Butyryl-[acp] + NAD+ <=> But-2-enoyl-[acyl-carrier protein] + NADH + H+ (R04429, EC 1.3.1.9). Catalysed by enoyl-[acyl-carrier protein] reductase / trans-2-enoyl-CoA reductase (NAD+): KS03_3964.
Step 5: Butyryl-[acp] + Malonyl-[acyl-carrier protein] => 3-Oxohexanoyl-[acp]. Reaction R04952.
Step 6: 3-Oxohexanoyl-[acp] => (3R)-3-Hydroxyhexanoyl-[acyl-carrier protein]. (3R)-3-Hydroxyhexanoyl-[acyl-carrier protein] + NADP+ <=> 3-Oxohexanoyl-[acp] + NADPH + H+ (R04953, EC 1.1.1.100). Catalysed by 3-oxoacyl-[acyl-carrier protein] reductase: fabG, KS03_239, KS03_2450, KS03_3549.
Step 7: (3R)-3-Hydroxyhexanoyl-[acyl-carrier protein] => trans-Hex-2-enoyl-[acp]. Reaction R04954.
Step 8: trans-Hex-2-enoyl-[acp] => Hexanoyl-[acp]. Hexanoyl-[acp] + NAD+ <=> trans-Hex-2-enoyl-[acp] + NADH + H+ (R04955, EC 1.3.1.9). Catalysed by enoyl-[acyl-carrier protein] reductase / trans-2-enoyl-CoA reductase (NAD+): KS03_3964.
Step 9: Hexanoyl-[acp] + Malonyl-[acyl-carrier protein] => 3-Oxooctanoyl-[acp]. Reaction R04957.
Step 10: 3-Oxooctanoyl-[acp] => (3R)-3-Hydroxyoctanoyl-[acyl-carrier protein]. (3R)-3-Hydroxyoctanoyl-[acyl-carrier protein] + NADP+ <=> 3-Oxooctanoyl-[acp] + NADPH + H+ (R04536, EC 1.1.1.100). Catalysed by 3-oxoacyl-[acyl-carrier protein] reductase: fabG, KS03_239, KS03_2450, KS03_3549.
Step 11: (3R)-3-Hydroxyoctanoyl-[acyl-carrier protein] => trans-Oct-2-enoyl-[acp]. Reaction R04537.
Step 12: trans-Oct-2-enoyl-[acp] => Octanoyl-[acp]. Octanoyl-[acp] + NAD+ <=> trans-Oct-2-enoyl-[acp] + NADH + H+ (R04958, EC 1.3.1.9). Catalysed by enoyl-[acyl-carrier protein] reductase / trans-2-enoyl-CoA reductase (NAD+): KS03_3964.
Step 13: Octanoyl-[acp] + Malonyl-[acyl-carrier protein] => 3-Oxodecanoyl-[acp]. Reaction R04960.
Step 14: 3-Oxodecanoyl-[acp] => (3R)-3-Hydroxydecanoyl-[acyl-carrier protein]. (3R)-3-Hydroxydecanoyl-[acyl-carrier protein] + NADP+ <=> 3-Oxodecanoyl-[acp] + NADPH (R04534, EC 1.1.1.100). Catalysed by 3-oxoacyl-[acyl-carrier protein] reductase: fabG, KS03_239, KS03_2450, KS03_3549.
Step 15: (3R)-3-Hydroxydecanoyl-[acyl-carrier protein] => trans-Dec-2-enoyl-[acp]. Reaction R04535.
Step 16: trans-Dec-2-enoyl-[acp] => Decanoyl-[acp]. Decanoyl-[acp] + NAD+ <=> trans-Dec-2-enoyl-[acp] + NADH + H+ (R04961, EC 1.3.1.9). Catalysed by enoyl-[acyl-carrier protein] reductase / trans-2-enoyl-CoA reductase (NAD+): KS03_3964.
Step 17: Decanoyl-[acp] + Malonyl-[acyl-carrier protein] => 3-Oxododecanoyl-[acp]. Reaction R04963.
Step 18: 3-Oxododecanoyl-[acp] => (3R)-3-Hydroxydodecanoyl-[acyl-carrier protein]. (3R)-3-Hydroxydodecanoyl-[acyl-carrier protein] + NADP+ <=> 3-Oxododecanoyl-[acp] + NADPH + H+ (R04964, EC 1.1.1.100). Catalysed by 3-oxoacyl-[acyl-carrier protein] reductase: fabG, KS03_239, KS03_2450, KS03_3549.
Step 19: (3R)-3-Hydroxydodecanoyl-[acyl-carrier protein] => trans-Dodec-2-enoyl-[acp]. Reaction R04965.
Step 20: trans-Dodec-2-enoyl-[acp] => Dodecanoyl-[acyl-carrier protein]. Dodecanoyl-[acyl-carrier protein] + NAD+ <=> trans-Dodec-2-enoyl-[acp] + NADH + H+ (R04724, EC 1.3.1.9). Catalysed by enoyl-[acyl-carrier protein] reductase / trans-2-enoyl-CoA reductase (NAD+): KS03_3964.
Step 21: Dodecanoyl-[acyl-carrier protein] + Malonyl-[acyl-carrier protein] => 3-Oxotetradecanoyl-[acp]. Reaction R04726.
Step 22: 3-Oxotetradecanoyl-[acp] => (3R)-3-Hydroxytetradecanoyl-[acyl-carrier protein]. (3R)-3-Hydroxytetradecanoyl-[acyl-carrier protein] + NADP+ <=> 3-Oxotetradecanoyl-[acp] + NADPH + H+ (R04566, EC 1.1.1.100). Catalysed by 3-oxoacyl-[acyl-carrier protein] reductase: fabG, KS03_239, KS03_2450, KS03_3549.
Step 23: (3R)-3-Hydroxytetradecanoyl-[acyl-carrier protein] => trans-Tetradec-2-enoyl-[acp]. Reaction R04568.
Step 24: trans-Tetradec-2-enoyl-[acp] => Tetradecanoyl-[acp]. Tetradecanoyl-[acp] + NAD+ <=> trans-Tetradec-2-enoyl-[acp] + NADH + H+ (R04966, EC 1.3.1.9). Catalysed by enoyl-[acyl-carrier protein] reductase / trans-2-enoyl-CoA reductase (NAD+): KS03_3964.
Step 25: Tetradecanoyl-[acp] + Malonyl-[acyl-carrier protein] => 3-Oxohexadecanoyl-[acp]. Reaction R04968.
Step 26: 3-Oxohexadecanoyl-[acp] => (3R)-3-Hydroxypalmitoyl-[acyl-carrier protein]. (3R)-3-Hydroxypalmitoyl-[acyl-carrier protein] + NADP+ <=> 3-Oxohexadecanoyl-[acp] + NADPH + H+ (R04543, EC 1.1.1.100). Catalysed by 3-oxoacyl-[acyl-carrier protein] reductase: fabG, KS03_239, KS03_2450, KS03_3549.
Step 27: (3R)-3-Hydroxypalmitoyl-[acyl-carrier protein] => trans-Hexadec-2-enoyl-[acp]. Reaction R04544.
Step 28: trans-Hexadec-2-enoyl-[acp] => Hexadecanoyl-[acp]. Hexadecanoyl-[acp] + NAD+ <=> trans-Hexadec-2-enoyl-[acp] + NADH + H+ (R04969, EC 1.3.1.9). Catalysed by enoyl-[acyl-carrier protein] reductase / trans-2-enoyl-CoA reductase (NAD+): KS03_3964.

Fatty acid biosynthesis, initiation (module M00082, complete in this genome):
Step 1: Acetyl-CoA => Malonyl-CoA. ATP + Acetyl-CoA + HCO3- <=> ADP + Orthophosphate + Malonyl-CoA (R00742, EC 6.4.1.2). Catalysed by acetyl-CoA carboxylase, biotin carboxylase subunit: accC (KS03_1436), KS03_4630; acetyl-CoA carboxylase carboxyl transferase subunit alpha: accA (KS03_3179); acetyl-CoA carboxylase carboxyl transferase subunit beta: accD (KS03_5071); acetyl-CoA carboxylase biotin carboxyl carrier protein: accB (KS03_1437), KS03_4631.
Step 2: Malonyl-CoA => Malonyl-[acyl-carrier protein]. Malonyl-CoA + Acyl-carrier protein <=> CoA + Malonyl-[acyl-carrier protein] (R01626, EC 2.3.1.39). Catalysed by [acyl-carrier-protein] S-malonyltransferase: fabD (KS03_1885), KS03_2056.
Step 3: From the substrate of step 1: Acetyl-CoA => Acetyl-[acyl-carrier protein]. Reaction R01624.
Step 4: Acetyl-[acyl-carrier protein] + Malonyl-[acyl-carrier protein] => Acetoacetyl-[acp]. Reaction R04355.
Alternative to steps 3-4: Acetyl-CoA + Malonyl-[acyl-carrier protein] => Acetoacetyl-[acp]. Acetyl-CoA + Malonyl-[acyl-carrier protein] <=> Acetoacetyl-[acp] + CoA + CO2 (R10707, EC 2.3.1.180). Catalysed by 3-oxoacyl-[acyl-carrier-protein] synthase III: fabH (KS03_1884).

Further reactions:
Hexadecanoic acid => Palmitoyl-CoA. ATP + Hexadecanoic acid + CoA <=> AMP + Palmitoyl-CoA + Diphosphate (R01280, EC 6.2.1.3). Catalysed by long-chain-fatty-acid---CoA ligase: KS03_1381, KS03_2559, KS03_2751, KS03_3519.
3-Oxostearoyl-[acp] => (3R)-3-Hydroxyoctadecanoyl-[acyl-carrier protein]. 3-Oxostearoyl-[acp] + NADPH + H+ <=> (3R)-3-Hydroxyoctadecanoyl-[acyl-carrier protein] + NADP+ (R07763, EC 1.1.1.100). Catalysed by 3-oxoacyl-[acyl-carrier protein] reductase: fabG, KS03_239, KS03_2450, KS03_3549.
Links Stearoyl-CoA and Oleoyl-CoA. Stearoyl-CoA + 2 Ferrocytochrome b5 + Oxygen + 2 H+ <=> Oleoyl-CoA + 2 Ferricytochrome b5 + 2 H2O (R02222, EC 1.14.19.1). Catalysed by stearoyl-CoA desaturase (Delta-9 desaturase): KS03_325.

Modules complete in this genome:
beta-Oxidation, acyl-CoA synthesis (M00086)
Fatty acid biosynthesis, initiation (M00082)
Fatty acid biosynthesis, elongation (M00083)
beta-Oxidation (M00087)
